Alanine and aspartate metabolism in Clostridioides difficile 630
Subsystem of AGORA2 Clostridioides difficile 630, a genome-scale metabolic model of Clostridioides difficile 630, version 2.01. It holds 13 reactions and 18 genes.

1. N-Acetyl-L-Aspartate Amidohydrolase (NACASPAH), EC 3.5.1.15
   N-acetyl-L-aspartate(2-) + H2O -> Acetate + L-aspartate  (cytosol)
   Genes: CDIF630_RS07900

2. Argininosuccinate Synthase (ARGSS), EC 6.3.4.5
   L-aspartate + ATP + L-citrulline -> AMP + N(omega)-(L-Arginino)succinate + H+ + Diphosphate  (cytosol)
   Genes: 272563.8.1873_23.peg

3. Argininosuccinate Lyase (ARGSL), EC 4.3.2.1
   N(omega)-(L-Arginino)succinate <-> L-arginine + Fumarate  (cytosol)
   Genes: 272563.8.1401_25.peg or 272563.8.2622_26.peg

4. Asparagine Synthase (Glutamine-Hydrolysing) (ASNS1), EC 6.3.5.4
   L-aspartate + ATP + L-glutamine + H2O -> AMP + L-asparagine + L-glutamate + H+ + Diphosphate  (cytosol)
   Genes: 272563.8.1709_11.peg or 272563.8.411_11.peg

5. L-Asparagine Amidohydrolase / Cyanoamino Acid Metabolism / Nitrogen Metabolism Ec:3.5.1.1 Ec:3.5.1.38 (r0127)
   L-asparagine + H2O -> L-aspartate + Ammonium  (cytosol)
   Genes: 272563.8.155_15.peg or 272563.8.2638_15.peg

6. asparagine synthetase (ASNS2), EC 6.3.1.1
   L-aspartate + ATP + Ammonium -> AMP + L-asparagine + H+ + Diphosphate  (cytosol)
   Genes: 272563.8.2820.peg

7. L-aspartate 4-carboxy-lyase (L-alanine-forming) (ASP4DC), EC 4.1.1.12
   L-aspartate + H+ <-> L-alanine + CO2  (cytosol)
   Genes: 272563.8.2637.peg

8. Alanine glyoxylate aminotransferase (irreversible) (AGTi), EC 2.6.1.44
   L-alanine + glyoxylate -> Glycine + Pyruvate  (cytosol)
   Genes: unknown gene and CDIF630_RS05695

9. L-alanine dehydrogenase (ALAD_L), EC 1.4.1.1
   L-alanine + H2O + NAD+ -> H+ + NADH + Ammonium + Pyruvate  (cytosol)

10. Alanine Racemase (ALAR), EC 5.1.1.1
   L-alanine <-> D-alanine  (cytosol)
   Genes: 272563.8.3628.peg

11. D-alanine--D-alanine ligase (EC 6.3.2.4) (ALAALA)
   2 D-alanine + ATP -> ADP + D-Alanyl-D-alanine + H+ + phosphate  (cytosol)

12. L-aspartase (ASPT), EC 4.3.1.1
   L-aspartate -> Fumarate + Ammonium  (cytosol)

13. Aspartate Transaminase (ASPTA), EC 2.6.1.1
   2-Oxoglutarate + L-aspartate <-> L-glutamate + Oxaloacetate  (cytosol)
   Genes: 272563.8.1124.peg or 272563.8.122.peg or 272563.8.2499.peg or 272563.8.2606.peg or 272563.8.2955.peg or 272563.8.3606.peg